oleate beta-oxidation (isomerase-dependent, yeast) in an organism or community that the file does not name
Subsystem of Andres (Talon-Jost/SynCom), a genome-scale metabolic model of an organism or community that the file does not name. It holds 10 reactions and 3 genes.

- (3Z)-Dodecenoyl-CoA ⇌ H+ + (2E)-Dodecenoyl-CoA in the cytosol. 3-cis-Dodecenoyl-CoA delta3-cis-delta2-trans-isomerase (EC 5.3.3.8), encoded by gnl_DSMZ_unitig_0_quiver_consensus_2001733_2003865 or gnl_DSMZ_unitig_0_quiver_consensus_2122759_2124903.
- cis,cis-3,6-Dodecadienoyl-CoA ⇌ trans,cis-Lauro-2,6-dienoyl-CoA in the cytosol. cis,cis-3,6-Dodecadienoyl-CoA delta3-cis-delta2-trans-isomerase (EC 5.3.3.8), encoded by gnl_DSMZ_unitig_0_quiver_consensus_2001733_2003865 or gnl_DSMZ_unitig_0_quiver_consensus_2122759_2124903.
- Hexadecenoyl-CoA → H+ + (2E)-Hexadecenoyl-CoA in the cytosol. hexadecenoyl-coa cis-trans isomerization (EC 5.3.3.8), encoded by gnl_DSMZ_unitig_0_quiver_consensus_2001733_2003865 or gnl_DSMZ_unitig_0_quiver_consensus_2122759_2124903.
- Octadecenoyl-CoA → (2E)-Octadecenoyl-CoA in the cytosol. Octadecenoyl-coa cis-trans isomerization (EC 5.3.3.8), encoded by gnl_DSMZ_unitig_0_quiver_consensus_2001733_2003865 or gnl_DSMZ_unitig_0_quiver_consensus_2122759_2124903.
- Tetradecenoyl-CoA → H+ + (2E)-Tetradecenoyl-CoA in the cytosol. tetradecenoyl-coa cis-trans isomerization (EC 5.3.3.8), encoded by gnl_DSMZ_unitig_0_quiver_consensus_2001733_2003865 or gnl_DSMZ_unitig_0_quiver_consensus_2122759_2124903.
- H+ + O2 + strcoa → H2O2 + (2E)-Octadecenoyl-CoA in the cytosol. acyl-CoA oxidase (octadecanoyl-CoA), peroxisomal (EC 1.3.3.6), encoded by gnl_DSMZ_unitig_0_quiver_consensus_137415_138575.
- O2 + Palmitoyl-CoA → H2O2 + (2E)-Hexadecenoyl-CoA in the cytosol. acyl-CoA oxidase (hexadecanoyl-CoA), peroxisomal (EC 1.3.3.6), encoded by gnl_DSMZ_unitig_0_quiver_consensus_137415_138575.
- O2 + Myristoyl-CoA → H2O2 + (2E)-Tetradecenoyl-CoA in the cytosol. acyl-CoA oxidase (EC 1.3.3.6), encoded by gnl_DSMZ_unitig_0_quiver_consensus_137415_138575.
- O2 + Lauroyl-CoA → H2O2 + (2E)-Dodecenoyl-CoA in the cytosol. acyl-CoA oxidase (dodecanoyl-CoA), peroxisomal (EC 1.3.3.6), encoded by gnl_DSMZ_unitig_0_quiver_consensus_137415_138575.
- O2 + Decanoyl-CoA → H2O2 + (2E)-Decenoyl-CoA in the cytosol. acyl-CoA oxidase (decanoyl-CoA), peroxisomal (EC 1.3.3.6), encoded by gnl_DSMZ_unitig_0_quiver_consensus_137415_138575.

Genes: gnl_DSMZ_unitig_0_quiver_consensus_2001733_2003865, gnl_DSMZ_unitig_0_quiver_consensus_2122759_2124903, gnl_DSMZ_unitig_0_quiver_consensus_137415_138575